# Cardiolipin Biosynthesis CL(i-13:0/a-13:0/a-21:0/i-16:0)[rac] (SMP0357564)

Organism: Homo sapiens
Category: Metabolite Pathway / Metabolic

## Summary
Cardiolipin (CL) is an important component of the inner mitochondrial membrane where it constitutes about 20% of the total lipid composition. It is essential for the optimal function of numerous enzymes that are involved in mitochondrial energy metabolism (Wikipedia). Cardiolipin biosynthesis occurs mainly in the mitochondria, but there also exists an alternative synthesis route for CDP-diacylglycerol that takes place in the endoplasmic reticulum. This second route may supplement this pathway. All membrane-localized enzymes are coloured dark green in the image. First, dihydroxyacetone phosphate (or glycerone phosphate) from glycolysis is used by the cytosolic enzyme glycerol-3-phosphate dehydrogenase [NAD(+)] to synthesize sn-glycerol 3-phosphate. Second, the mitochondrial outer membrane enzyme glycerol-3-phosphate acyltransferase esterifies an acyl-group to the sn-1 position of sn-glycerol 3-phosphate to form 1-acyl-sn-glycerol 3-phosphate (lysophosphatidic acid or LPA). Third, the enzyme 1-acyl-sn-glycerol-3-phosphate acyltransferase converts LPA into phosphatidic acid (PA or 1,2-diacyl-sn-glycerol 3-phosphate) by esterifying an acyl-group to the sn-2 position of the glycerol backbone. PA is then transferred to the inner mitochondrial membrane to continue cardiolipin synthesis. Fourth, magnesium-dependent phosphatidate cytidylyltransferase catalyzes the conversion of PA into CDP-diacylglycerol. Fifth, CDP-diacylglycerol--glycerol-3-phosphate 3-phosphatidyltransferase synthesizes phosphatidylglycerophosphate (PGP). Sixth, phosphatidylglycerophosphatase and protein-tyrosine phosphatase dephosphorylates PGP to form phosphatidylglycerol (PG). Last, cardiolipin synthase catalyzes the synthesis of cardiolipin by transferring a phosphatidyl group from a second CDP-diacylglycerol to PG. It requires a divalent metal cation cofactor.

## Proteins
Glycerol-3-phosphate dehydrogenase [NAD(+)], cytoplasmic (GPD1, P21695); 1-Acyl-sn-glycerol-3-phosphate acyltransferase epsilon (AGPAT5, Q9NUQ2); Phosphatidate cytidylyltransferase 2 (CDS2, O95674); CDP-diacylglycerol--glycerol-3-phosphate 3-phosphatidyltransferase, mitochondrial (PGS1, Q32NB8); Phosphatidylglycerophosphatase and protein-tyrosine phosphatase 1 (PTPMT1, Q8WUK0); Cardiolipin synthase (CRLS1, Q9UJA2); Glycerol-3-phosphate acyltransferase

## Genes in the diagram
GPAM

## Metabolites
Anteisotridecanoyl-CoA; CDP-DG(a-21:0/i-16:0); CDP-DG(i-13:0/a-13:0); Coenzyme A; Cytidine monophosphate; Cytidine triphosphate; Dihydroxyacetone phosphate; Glycerol 3-phosphate; Hydrogen Ion; Isotridecanoyl-CoA; LysoPA(i-13:0/0:0); NAD; NADH; PA(i-13:0/a-13:0); PG(16:0/16:0); PGP(i-13:0/a-13:0); Phosphate; Pyrophosphate; Water

## Reactions among these elements
1. Dihydroxyacetone phosphate + NADH => Glycerol 3-phosphate + NAD; catalysed by Glycerol-3-phosphate dehydrogenase [NAD(+)], cytoplasmic (GPD1)
2. Isotridecanoyl-CoA + Glycerol 3-phosphate => Coenzyme A + LysoPA(i-13:0/0:0); catalysed by Glycerol-3-phosphate acyltransferase (GPAM)
3. LysoPA(i-13:0/0:0) + Anteisotridecanoyl-CoA => PA(i-13:0/a-13:0) + Coenzyme A; catalysed by 1-Acyl-sn-glycerol-3-phosphate acyltransferase epsilon (AGPAT5)
4. Cytidine triphosphate + PA(i-13:0/a-13:0) => Pyrophosphate + CDP-DG(i-13:0/a-13:0); catalysed by Phosphatidate cytidylyltransferase 2 (CDS2)
5. CDP-DG(i-13:0/a-13:0) + Glycerol 3-phosphate => PGP(i-13:0/a-13:0) + Cytidine monophosphate; catalysed by CDP-diacylglycerol--glycerol-3-phosphate 3-phosphatidyltransferase, mitochondrial (PGS1)

## References
PMID 16678169, PMID 21173190, PMID 22409430, PMID 16460752, PMID 24549054, PMID 7772607, PMID 14702039, PMID 17974005